ecModel (SysBioChalmers/EnzymeConstrained_humanModels): Fatty acid activation (endoplasmic reticular) (part 1 of 4)
Organism: Homo sapiens
547 reactions and 5 genes.

reaction | equation | compartment | EC | gene rule | PMID
arm_HMR_2959: (arm) | ATP + CoA + oleate → pmet_HMR_2959 | endoplasmic reticulum | - | ACSL4 or ACSL3 or ACSL1 or ACSL5 | -
HMR_2959No1: (No1) | 0.0095785 prot_O60488 [extracellular] + pmet_HMR_2959 [endoplasmic reticulum] → AMP [endoplasmic reticulum] + oleoyl-CoA [endoplasmic reticulum] + PPi [endoplasmic reticulum] | several | - | ACSL4 | -
HMR_2959No2: (No2) | 0.0095785 prot_O95573 [extracellular] + pmet_HMR_2959 [endoplasmic reticulum] → AMP [endoplasmic reticulum] + oleoyl-CoA [endoplasmic reticulum] + PPi [endoplasmic reticulum] | several | - | ACSL3 | -
HMR_2959No3: (No3) | 0.0095785 prot_P33121 [extracellular] + pmet_HMR_2959 [endoplasmic reticulum] → AMP [endoplasmic reticulum] + oleoyl-CoA [endoplasmic reticulum] + PPi [endoplasmic reticulum] | several | - | ACSL1 | -
HMR_2959No4: (No4) | 0.0095785 prot_Q9ULC5 [extracellular] + pmet_HMR_2959 [endoplasmic reticulum] → AMP [endoplasmic reticulum] + oleoyl-CoA [endoplasmic reticulum] + PPi [endoplasmic reticulum] | several | - | ACSL5 | -
arm_HMR_2942: (arm) | AMP + lauroyl-CoA + PPi → pmet_HMR_2942 | endoplasmic reticulum | - | ACSL4 or ACSL3 or ACSL1 or ACSL5 | -
HMR_2942No1: (No1) | 0.00023148 prot_O60488 [extracellular] + pmet_HMR_2942 [endoplasmic reticulum] → ATP [endoplasmic reticulum] + CoA [endoplasmic reticulum] + lauric acid [endoplasmic reticulum] | several | - | ACSL4 | -
arm_HMR_2942_REV: (reversible) (arm) | ATP + CoA + lauric acid → pmet_HMR_2942_REV | endoplasmic reticulum | - | ACSL4 or ACSL3 or ACSL1 or ACSL5 | -
HMR_2942_REVNo1: (reversible) (No1) | 0.0095785 prot_O60488 [extracellular] + pmet_HMR_2942_REV [endoplasmic reticulum] → AMP [endoplasmic reticulum] + lauroyl-CoA [endoplasmic reticulum] + PPi [endoplasmic reticulum] | several | - | ACSL4 | -
HMR_2942_REVNo2: (reversible) (No2) | 0.0095785 prot_O95573 [extracellular] + pmet_HMR_2942_REV [endoplasmic reticulum] → AMP [endoplasmic reticulum] + lauroyl-CoA [endoplasmic reticulum] + PPi [endoplasmic reticulum] | several | - | ACSL3 | -
HMR_2942_REVNo3: (reversible) (No3) | 0.0095785 prot_P33121 [extracellular] + pmet_HMR_2942_REV [endoplasmic reticulum] → AMP [endoplasmic reticulum] + lauroyl-CoA [endoplasmic reticulum] + PPi [endoplasmic reticulum] | several | - | ACSL1 | -
HMR_2942_REVNo4: (reversible) (No4) | 0.0095785 prot_Q9ULC5 [extracellular] + pmet_HMR_2942_REV [endoplasmic reticulum] → AMP [endoplasmic reticulum] + lauroyl-CoA [endoplasmic reticulum] + PPi [endoplasmic reticulum] | several | - | ACSL5 | -
HMR_2942No2: (No2) | 0.00023148 prot_O95573 [extracellular] + pmet_HMR_2942 [endoplasmic reticulum] → ATP [endoplasmic reticulum] + CoA [endoplasmic reticulum] + lauric acid [endoplasmic reticulum] | several | - | ACSL3 | -
HMR_2942No3: (No3) | 0.00023148 prot_P33121 [extracellular] + pmet_HMR_2942 [endoplasmic reticulum] → ATP [endoplasmic reticulum] + CoA [endoplasmic reticulum] + lauric acid [endoplasmic reticulum] | several | - | ACSL1 | -
HMR_2942No4: (No4) | 0.00023148 prot_Q9ULC5 [extracellular] + pmet_HMR_2942 [endoplasmic reticulum] → ATP [endoplasmic reticulum] + CoA [endoplasmic reticulum] + lauric acid [endoplasmic reticulum] | several | - | ACSL5 | -
arm_HMR_2943: (arm) | AMP + PPi + tridecanoyl-CoA → pmet_HMR_2943 | endoplasmic reticulum | - | ACSL4 or ACSL3 or ACSL1 or ACSL5 | -
HMR_2943No1: (No1) | 0.00023148 prot_O60488 [extracellular] + pmet_HMR_2943 [endoplasmic reticulum] → ATP [endoplasmic reticulum] + CoA [endoplasmic reticulum] + tridecylic acid [endoplasmic reticulum] | several | - | ACSL4 | -
arm_HMR_2943_REV: (reversible) (arm) | ATP + CoA + tridecylic acid → pmet_HMR_2943_REV | endoplasmic reticulum | - | ACSL4 or ACSL3 or ACSL1 or ACSL5 | -
HMR_2943_REVNo1: (reversible) (No1) | 0.0095785 prot_O60488 [extracellular] + pmet_HMR_2943_REV [endoplasmic reticulum] → AMP [endoplasmic reticulum] + PPi [endoplasmic reticulum] + tridecanoyl-CoA [endoplasmic reticulum] | several | - | ACSL4 | -
HMR_2943_REVNo2: (reversible) (No2) | 0.0095785 prot_O95573 [extracellular] + pmet_HMR_2943_REV [endoplasmic reticulum] → AMP [endoplasmic reticulum] + PPi [endoplasmic reticulum] + tridecanoyl-CoA [endoplasmic reticulum] | several | - | ACSL3 | -
HMR_2943_REVNo3: (reversible) (No3) | 0.0095785 prot_P33121 [extracellular] + pmet_HMR_2943_REV [endoplasmic reticulum] → AMP [endoplasmic reticulum] + PPi [endoplasmic reticulum] + tridecanoyl-CoA [endoplasmic reticulum] | several | - | ACSL1 | -
HMR_2943_REVNo4: (reversible) (No4) | 0.0095785 prot_Q9ULC5 [extracellular] + pmet_HMR_2943_REV [endoplasmic reticulum] → AMP [endoplasmic reticulum] + PPi [endoplasmic reticulum] + tridecanoyl-CoA [endoplasmic reticulum] | several | - | ACSL5 | -
HMR_2943No2: (No2) | 0.00023148 prot_O95573 [extracellular] + pmet_HMR_2943 [endoplasmic reticulum] → ATP [endoplasmic reticulum] + CoA [endoplasmic reticulum] + tridecylic acid [endoplasmic reticulum] | several | - | ACSL3 | -
HMR_2943No3: (No3) | 0.00023148 prot_P33121 [extracellular] + pmet_HMR_2943 [endoplasmic reticulum] → ATP [endoplasmic reticulum] + CoA [endoplasmic reticulum] + tridecylic acid [endoplasmic reticulum] | several | - | ACSL1 | -
HMR_2943No4: (No4) | 0.00023148 prot_Q9ULC5 [extracellular] + pmet_HMR_2943 [endoplasmic reticulum] → ATP [endoplasmic reticulum] + CoA [endoplasmic reticulum] + tridecylic acid [endoplasmic reticulum] | several | - | ACSL5 | -
arm_HMR_2944: (arm) | AMP + myristoyl-CoA + PPi → pmet_HMR_2944 | endoplasmic reticulum | - | ACSL4 or ACSL3 or ACSL1 or ACSL5 | -
HMR_2944No1: (No1) | 0.00023148 prot_O60488 [extracellular] + pmet_HMR_2944 [endoplasmic reticulum] → ATP [endoplasmic reticulum] + CoA [endoplasmic reticulum] + myristic acid [endoplasmic reticulum] | several | - | ACSL4 | -
arm_HMR_2944_REV: (reversible) (arm) | ATP + CoA + myristic acid → pmet_HMR_2944_REV | endoplasmic reticulum | - | ACSL4 or ACSL3 or ACSL1 or ACSL5 | -
HMR_2944_REVNo1: (reversible) (No1) | 0.0095785 prot_O60488 [extracellular] + pmet_HMR_2944_REV [endoplasmic reticulum] → AMP [endoplasmic reticulum] + myristoyl-CoA [endoplasmic reticulum] + PPi [endoplasmic reticulum] | several | - | ACSL4 | -
HMR_2944_REVNo2: (reversible) (No2) | 0.0095785 prot_O95573 [extracellular] + pmet_HMR_2944_REV [endoplasmic reticulum] → AMP [endoplasmic reticulum] + myristoyl-CoA [endoplasmic reticulum] + PPi [endoplasmic reticulum] | several | - | ACSL3 | -
HMR_2944_REVNo3: (reversible) (No3) | 0.0095785 prot_P33121 [extracellular] + pmet_HMR_2944_REV [endoplasmic reticulum] → AMP [endoplasmic reticulum] + myristoyl-CoA [endoplasmic reticulum] + PPi [endoplasmic reticulum] | several | - | ACSL1 | -
HMR_2944_REVNo4: (reversible) (No4) | 0.0095785 prot_Q9ULC5 [extracellular] + pmet_HMR_2944_REV [endoplasmic reticulum] → AMP [endoplasmic reticulum] + myristoyl-CoA [endoplasmic reticulum] + PPi [endoplasmic reticulum] | several | - | ACSL5 | -
HMR_2944No2: (No2) | 0.00023148 prot_O95573 [extracellular] + pmet_HMR_2944 [endoplasmic reticulum] → ATP [endoplasmic reticulum] + CoA [endoplasmic reticulum] + myristic acid [endoplasmic reticulum] | several | - | ACSL3 | -
HMR_2944No3: (No3) | 0.00023148 prot_P33121 [extracellular] + pmet_HMR_2944 [endoplasmic reticulum] → ATP [endoplasmic reticulum] + CoA [endoplasmic reticulum] + myristic acid [endoplasmic reticulum] | several | - | ACSL1 | -
HMR_2944No4: (No4) | 0.00023148 prot_Q9ULC5 [extracellular] + pmet_HMR_2944 [endoplasmic reticulum] → ATP [endoplasmic reticulum] + CoA [endoplasmic reticulum] + myristic acid [endoplasmic reticulum] | several | - | ACSL5 | -
arm_HMR_2945: (arm) | 5-tetradecenoyl-CoA + AMP + PPi → pmet_HMR_2945 | endoplasmic reticulum | - | ACSL4 or ACSL3 or ACSL1 or ACSL5 | -
HMR_2945No1: (No1) | 0.00023148 prot_O60488 [extracellular] + pmet_HMR_2945 [endoplasmic reticulum] → ATP [endoplasmic reticulum] + CoA [endoplasmic reticulum] + physeteric acid [endoplasmic reticulum] | several | - | ACSL4 | -
arm_HMR_2945_REV: (reversible) (arm) | ATP + CoA + physeteric acid → pmet_HMR_2945_REV | endoplasmic reticulum | - | ACSL4 or ACSL3 or ACSL1 or ACSL5 | -
HMR_2945_REVNo1: (reversible) (No1) | 0.0095785 prot_O60488 [extracellular] + pmet_HMR_2945_REV [endoplasmic reticulum] → 5-tetradecenoyl-CoA [endoplasmic reticulum] + AMP [endoplasmic reticulum] + PPi [endoplasmic reticulum] | several | - | ACSL4 | -
HMR_2945_REVNo2: (reversible) (No2) | 0.0095785 prot_O95573 [extracellular] + pmet_HMR_2945_REV [endoplasmic reticulum] → 5-tetradecenoyl-CoA [endoplasmic reticulum] + AMP [endoplasmic reticulum] + PPi [endoplasmic reticulum] | several | - | ACSL3 | -
HMR_2945_REVNo3: (reversible) (No3) | 0.0095785 prot_P33121 [extracellular] + pmet_HMR_2945_REV [endoplasmic reticulum] → 5-tetradecenoyl-CoA [endoplasmic reticulum] + AMP [endoplasmic reticulum] + PPi [endoplasmic reticulum] | several | - | ACSL1 | -
HMR_2945_REVNo4: (reversible) (No4) | 0.0095785 prot_Q9ULC5 [extracellular] + pmet_HMR_2945_REV [endoplasmic reticulum] → 5-tetradecenoyl-CoA [endoplasmic reticulum] + AMP [endoplasmic reticulum] + PPi [endoplasmic reticulum] | several | - | ACSL5 | -
HMR_2945No2: (No2) | 0.00023148 prot_O95573 [extracellular] + pmet_HMR_2945 [endoplasmic reticulum] → ATP [endoplasmic reticulum] + CoA [endoplasmic reticulum] + physeteric acid [endoplasmic reticulum] | several | - | ACSL3 | -
HMR_2945No3: (No3) | 0.00023148 prot_P33121 [extracellular] + pmet_HMR_2945 [endoplasmic reticulum] → ATP [endoplasmic reticulum] + CoA [endoplasmic reticulum] + physeteric acid [endoplasmic reticulum] | several | - | ACSL1 | -
HMR_2945No4: (No4) | 0.00023148 prot_Q9ULC5 [extracellular] + pmet_HMR_2945 [endoplasmic reticulum] → ATP [endoplasmic reticulum] + CoA [endoplasmic reticulum] + physeteric acid [endoplasmic reticulum] | several | - | ACSL5 | -
arm_HMR_2946: (arm) | (9E)-tetradecenoic acid + ATP + CoA → pmet_HMR_2946 | endoplasmic reticulum | - | ACSL4 or ACSL3 or ACSL1 or ACSL5 | -
HMR_2946No1: (No1) | 0.0095785 prot_O60488 [extracellular] + pmet_HMR_2946 [endoplasmic reticulum] → (9E)-tetradecenoyl-CoA [endoplasmic reticulum] + AMP [endoplasmic reticulum] + PPi [endoplasmic reticulum] | several | - | ACSL4 | -
arm_HMR_2946_REV: (reversible) (arm) | (9E)-tetradecenoyl-CoA + AMP + PPi → pmet_HMR_2946_REV | endoplasmic reticulum | - | ACSL4 or ACSL3 or ACSL1 or ACSL5 | -
HMR_2946_REVNo1: (reversible) (No1) | 0.00023148 prot_O60488 [extracellular] + pmet_HMR_2946_REV [endoplasmic reticulum] → (9E)-tetradecenoic acid [endoplasmic reticulum] + ATP [endoplasmic reticulum] + CoA [endoplasmic reticulum] | several | - | ACSL4 | -
HMR_2946_REVNo2: (reversible) (No2) | 0.00023148 prot_O95573 [extracellular] + pmet_HMR_2946_REV [endoplasmic reticulum] → (9E)-tetradecenoic acid [endoplasmic reticulum] + ATP [endoplasmic reticulum] + CoA [endoplasmic reticulum] | several | - | ACSL3 | -
HMR_2946_REVNo3: (reversible) (No3) | 0.00023148 prot_P33121 [extracellular] + pmet_HMR_2946_REV [endoplasmic reticulum] → (9E)-tetradecenoic acid [endoplasmic reticulum] + ATP [endoplasmic reticulum] + CoA [endoplasmic reticulum] | several | - | ACSL1 | -
HMR_2946_REVNo4: (reversible) (No4) | 0.00023148 prot_Q9ULC5 [extracellular] + pmet_HMR_2946_REV [endoplasmic reticulum] → (9E)-tetradecenoic acid [endoplasmic reticulum] + ATP [endoplasmic reticulum] + CoA [endoplasmic reticulum] | several | - | ACSL5 | -
HMR_2946No2: (No2) | 0.0095785 prot_O95573 [extracellular] + pmet_HMR_2946 [endoplasmic reticulum] → (9E)-tetradecenoyl-CoA [endoplasmic reticulum] + AMP [endoplasmic reticulum] + PPi [endoplasmic reticulum] | several | - | ACSL3 | -
HMR_2946No3: (No3) | 0.0095785 prot_P33121 [extracellular] + pmet_HMR_2946 [endoplasmic reticulum] → (9E)-tetradecenoyl-CoA [endoplasmic reticulum] + AMP [endoplasmic reticulum] + PPi [endoplasmic reticulum] | several | - | ACSL1 | -
HMR_2946No4: (No4) | 0.0095785 prot_Q9ULC5 [extracellular] + pmet_HMR_2946 [endoplasmic reticulum] → (9E)-tetradecenoyl-CoA [endoplasmic reticulum] + AMP [endoplasmic reticulum] + PPi [endoplasmic reticulum] | several | - | ACSL5 | -
arm_HMR_2947: (arm) | (7Z)-tetradecenoic acid + ATP + CoA → pmet_HMR_2947 | endoplasmic reticulum | - | ACSL4 or ACSL3 or ACSL1 or ACSL5 | -
HMR_2947No1: (No1) | 0.0095785 prot_O60488 [extracellular] + pmet_HMR_2947 [endoplasmic reticulum] → (7Z)-tetradecenoyl-CoA [endoplasmic reticulum] + AMP [endoplasmic reticulum] + PPi [endoplasmic reticulum] | several | - | ACSL4 | -
arm_HMR_2947_REV: (reversible) (arm) | (7Z)-tetradecenoyl-CoA + AMP + PPi → pmet_HMR_2947_REV | endoplasmic reticulum | - | ACSL4 or ACSL3 or ACSL1 or ACSL5 | -
HMR_2947_REVNo1: (reversible) (No1) | 0.00023148 prot_O60488 [extracellular] + pmet_HMR_2947_REV [endoplasmic reticulum] → (7Z)-tetradecenoic acid [endoplasmic reticulum] + ATP [endoplasmic reticulum] + CoA [endoplasmic reticulum] | several | - | ACSL4 | -
HMR_2947_REVNo2: (reversible) (No2) | 0.00023148 prot_O95573 [extracellular] + pmet_HMR_2947_REV [endoplasmic reticulum] → (7Z)-tetradecenoic acid [endoplasmic reticulum] + ATP [endoplasmic reticulum] + CoA [endoplasmic reticulum] | several | - | ACSL3 | -
HMR_2947_REVNo3: (reversible) (No3) | 0.00023148 prot_P33121 [extracellular] + pmet_HMR_2947_REV [endoplasmic reticulum] → (7Z)-tetradecenoic acid [endoplasmic reticulum] + ATP [endoplasmic reticulum] + CoA [endoplasmic reticulum] | several | - | ACSL1 | -
HMR_2947_REVNo4: (reversible) (No4) | 0.00023148 prot_Q9ULC5 [extracellular] + pmet_HMR_2947_REV [endoplasmic reticulum] → (7Z)-tetradecenoic acid [endoplasmic reticulum] + ATP [endoplasmic reticulum] + CoA [endoplasmic reticulum] | several | - | ACSL5 | -
HMR_2947No2: (No2) | 0.0095785 prot_O95573 [extracellular] + pmet_HMR_2947 [endoplasmic reticulum] → (7Z)-tetradecenoyl-CoA [endoplasmic reticulum] + AMP [endoplasmic reticulum] + PPi [endoplasmic reticulum] | several | - | ACSL3 | -
HMR_2947No3: (No3) | 0.0095785 prot_P33121 [extracellular] + pmet_HMR_2947 [endoplasmic reticulum] → (7Z)-tetradecenoyl-CoA [endoplasmic reticulum] + AMP [endoplasmic reticulum] + PPi [endoplasmic reticulum] | several | - | ACSL1 | -
HMR_2947No4: (No4) | 0.0095785 prot_Q9ULC5 [extracellular] + pmet_HMR_2947 [endoplasmic reticulum] → (7Z)-tetradecenoyl-CoA [endoplasmic reticulum] + AMP [endoplasmic reticulum] + PPi [endoplasmic reticulum] | several | - | ACSL5 | -
arm_HMR_2948: (arm) | AMP + pentadecanoyl-CoA + PPi → pmet_HMR_2948 | endoplasmic reticulum | - | ACSL4 or ACSL3 or ACSL1 or ACSL5 | -
HMR_2948No1: (No1) | 0.00023148 prot_O60488 [extracellular] + pmet_HMR_2948 [endoplasmic reticulum] → ATP [endoplasmic reticulum] + CoA [endoplasmic reticulum] + pentadecylic acid [endoplasmic reticulum] | several | - | ACSL4 | -
arm_HMR_2948_REV: (reversible) (arm) | ATP + CoA + pentadecylic acid → pmet_HMR_2948_REV | endoplasmic reticulum | - | ACSL4 or ACSL3 or ACSL1 or ACSL5 | -
HMR_2948_REVNo1: (reversible) (No1) | 0.0095785 prot_O60488 [extracellular] + pmet_HMR_2948_REV [endoplasmic reticulum] → AMP [endoplasmic reticulum] + pentadecanoyl-CoA [endoplasmic reticulum] + PPi [endoplasmic reticulum] | several | - | ACSL4 | -
HMR_2948_REVNo2: (reversible) (No2) | 0.0095785 prot_O95573 [extracellular] + pmet_HMR_2948_REV [endoplasmic reticulum] → AMP [endoplasmic reticulum] + pentadecanoyl-CoA [endoplasmic reticulum] + PPi [endoplasmic reticulum] | several | - | ACSL3 | -
HMR_2948_REVNo3: (reversible) (No3) | 0.0095785 prot_P33121 [extracellular] + pmet_HMR_2948_REV [endoplasmic reticulum] → AMP [endoplasmic reticulum] + pentadecanoyl-CoA [endoplasmic reticulum] + PPi [endoplasmic reticulum] | several | - | ACSL1 | -
HMR_2948_REVNo4: (reversible) (No4) | 0.0095785 prot_Q9ULC5 [extracellular] + pmet_HMR_2948_REV [endoplasmic reticulum] → AMP [endoplasmic reticulum] + pentadecanoyl-CoA [endoplasmic reticulum] + PPi [endoplasmic reticulum] | several | - | ACSL5 | -
HMR_2948No2: (No2) | 0.00023148 prot_O95573 [extracellular] + pmet_HMR_2948 [endoplasmic reticulum] → ATP [endoplasmic reticulum] + CoA [endoplasmic reticulum] + pentadecylic acid [endoplasmic reticulum] | several | - | ACSL3 | -
HMR_2948No3: (No3) | 0.00023148 prot_P33121 [extracellular] + pmet_HMR_2948 [endoplasmic reticulum] → ATP [endoplasmic reticulum] + CoA [endoplasmic reticulum] + pentadecylic acid [endoplasmic reticulum] | several | - | ACSL1 | -
HMR_2948No4: (No4) | 0.00023148 prot_Q9ULC5 [extracellular] + pmet_HMR_2948 [endoplasmic reticulum] → ATP [endoplasmic reticulum] + CoA [endoplasmic reticulum] + pentadecylic acid [endoplasmic reticulum] | several | - | ACSL5 | -
arm_HMR_2949: (arm) | AMP + palmitoyl-CoA + PPi → pmet_HMR_2949 | endoplasmic reticulum | - | ACSL4 or ACSL3 or ACSL1 or ACSL5 | -
HMR_2949No1: (No1) | 0.00023148 prot_O60488 [extracellular] + pmet_HMR_2949 [endoplasmic reticulum] → ATP [endoplasmic reticulum] + CoA [endoplasmic reticulum] + palmitate [endoplasmic reticulum] | several | - | ACSL4 | -
arm_HMR_2949_REV: (reversible) (arm) | ATP + CoA + palmitate → pmet_HMR_2949_REV | endoplasmic reticulum | - | ACSL4 or ACSL3 or ACSL1 or ACSL5 | -
HMR_2949_REVNo1: (reversible) (No1) | 0.0095785 prot_O60488 [extracellular] + pmet_HMR_2949_REV [endoplasmic reticulum] → AMP [endoplasmic reticulum] + palmitoyl-CoA [endoplasmic reticulum] + PPi [endoplasmic reticulum] | several | - | ACSL4 | -
HMR_2949_REVNo2: (reversible) (No2) | 0.0095785 prot_O95573 [extracellular] + pmet_HMR_2949_REV [endoplasmic reticulum] → AMP [endoplasmic reticulum] + palmitoyl-CoA [endoplasmic reticulum] + PPi [endoplasmic reticulum] | several | - | ACSL3 | -
HMR_2949_REVNo3: (reversible) (No3) | 0.0095785 prot_P33121 [extracellular] + pmet_HMR_2949_REV [endoplasmic reticulum] → AMP [endoplasmic reticulum] + palmitoyl-CoA [endoplasmic reticulum] + PPi [endoplasmic reticulum] | several | - | ACSL1 | -
HMR_2949_REVNo4: (reversible) (No4) | 0.0095785 prot_Q9ULC5 [extracellular] + pmet_HMR_2949_REV [endoplasmic reticulum] → AMP [endoplasmic reticulum] + palmitoyl-CoA [endoplasmic reticulum] + PPi [endoplasmic reticulum] | several | - | ACSL5 | -
HMR_2949No2: (No2) | 0.00023148 prot_O95573 [extracellular] + pmet_HMR_2949 [endoplasmic reticulum] → ATP [endoplasmic reticulum] + CoA [endoplasmic reticulum] + palmitate [endoplasmic reticulum] | several | - | ACSL3 | -
HMR_2949No3: (No3) | 0.00023148 prot_P33121 [extracellular] + pmet_HMR_2949 [endoplasmic reticulum] → ATP [endoplasmic reticulum] + CoA [endoplasmic reticulum] + palmitate [endoplasmic reticulum] | several | - | ACSL1 | -
HMR_2949No4: (No4) | 0.00023148 prot_Q9ULC5 [extracellular] + pmet_HMR_2949 [endoplasmic reticulum] → ATP [endoplasmic reticulum] + CoA [endoplasmic reticulum] + palmitate [endoplasmic reticulum] | several | - | ACSL5 | -
arm_HMR_2951: (arm) | 7-hexadecenoyl-CoA + AMP + PPi → pmet_HMR_2951 | endoplasmic reticulum | - | ACSL4 or ACSL3 or ACSL1 or ACSL5 | -
HMR_2951No1: (No1) | 0.00023148 prot_O60488 [extracellular] + pmet_HMR_2951 [endoplasmic reticulum] → 7-palmitoleic acid [endoplasmic reticulum] + ATP [endoplasmic reticulum] + CoA [endoplasmic reticulum] | several | - | ACSL4 | -
arm_HMR_2951_REV: (reversible) (arm) | 7-palmitoleic acid + ATP + CoA → pmet_HMR_2951_REV | endoplasmic reticulum | - | ACSL4 or ACSL3 or ACSL1 or ACSL5 | -
HMR_2951_REVNo1: (reversible) (No1) | 0.0095785 prot_O60488 [extracellular] + pmet_HMR_2951_REV [endoplasmic reticulum] → 7-hexadecenoyl-CoA [endoplasmic reticulum] + AMP [endoplasmic reticulum] + PPi [endoplasmic reticulum] | several | - | ACSL4 | -
HMR_2951_REVNo2: (reversible) (No2) | 0.0095785 prot_O95573 [extracellular] + pmet_HMR_2951_REV [endoplasmic reticulum] → 7-hexadecenoyl-CoA [endoplasmic reticulum] + AMP [endoplasmic reticulum] + PPi [endoplasmic reticulum] | several | - | ACSL3 | -
HMR_2951_REVNo3: (reversible) (No3) | 0.0095785 prot_P33121 [extracellular] + pmet_HMR_2951_REV [endoplasmic reticulum] → 7-hexadecenoyl-CoA [endoplasmic reticulum] + AMP [endoplasmic reticulum] + PPi [endoplasmic reticulum] | several | - | ACSL1 | -
HMR_2951_REVNo4: (reversible) (No4) | 0.0095785 prot_Q9ULC5 [extracellular] + pmet_HMR_2951_REV [endoplasmic reticulum] → 7-hexadecenoyl-CoA [endoplasmic reticulum] + AMP [endoplasmic reticulum] + PPi [endoplasmic reticulum] | several | - | ACSL5 | -
HMR_2951No2: (No2) | 0.00023148 prot_O95573 [extracellular] + pmet_HMR_2951 [endoplasmic reticulum] → 7-palmitoleic acid [endoplasmic reticulum] + ATP [endoplasmic reticulum] + CoA [endoplasmic reticulum] | several | - | ACSL3 | -
HMR_2951No3: (No3) | 0.00023148 prot_P33121 [extracellular] + pmet_HMR_2951 [endoplasmic reticulum] → 7-palmitoleic acid [endoplasmic reticulum] + ATP [endoplasmic reticulum] + CoA [endoplasmic reticulum] | several | - | ACSL1 | -
HMR_2951No4: (No4) | 0.00023148 prot_Q9ULC5 [extracellular] + pmet_HMR_2951 [endoplasmic reticulum] → 7-palmitoleic acid [endoplasmic reticulum] + ATP [endoplasmic reticulum] + CoA [endoplasmic reticulum] | several | - | ACSL5 | -
arm_HMR_2952: (arm) | AMP + palmitoleoyl-CoA + PPi → pmet_HMR_2952 | endoplasmic reticulum | - | ACSL4 or ACSL3 or ACSL1 or ACSL5 | -
HMR_2952No1: (No1) | 0.00023148 prot_O60488 [extracellular] + pmet_HMR_2952 [endoplasmic reticulum] → ATP [endoplasmic reticulum] + CoA [endoplasmic reticulum] + palmitolate [endoplasmic reticulum] | several | - | ACSL4 | -
arm_HMR_2952_REV: (reversible) (arm) | ATP + CoA + palmitolate → pmet_HMR_2952_REV | endoplasmic reticulum | - | ACSL4 or ACSL3 or ACSL1 or ACSL5 | -
HMR_2952_REVNo1: (reversible) (No1) | 0.0095785 prot_O60488 [extracellular] + pmet_HMR_2952_REV [endoplasmic reticulum] → AMP [endoplasmic reticulum] + palmitoleoyl-CoA [endoplasmic reticulum] + PPi [endoplasmic reticulum] | several | - | ACSL4 | -
HMR_2952_REVNo2: (reversible) (No2) | 0.0095785 prot_O95573 [extracellular] + pmet_HMR_2952_REV [endoplasmic reticulum] → AMP [endoplasmic reticulum] + palmitoleoyl-CoA [endoplasmic reticulum] + PPi [endoplasmic reticulum] | several | - | ACSL3 | -
HMR_2952_REVNo3: (reversible) (No3) | 0.0095785 prot_P33121 [extracellular] + pmet_HMR_2952_REV [endoplasmic reticulum] → AMP [endoplasmic reticulum] + palmitoleoyl-CoA [endoplasmic reticulum] + PPi [endoplasmic reticulum] | several | - | ACSL1 | -
HMR_2952_REVNo4: (reversible) (No4) | 0.0095785 prot_Q9ULC5 [extracellular] + pmet_HMR_2952_REV [endoplasmic reticulum] → AMP [endoplasmic reticulum] + palmitoleoyl-CoA [endoplasmic reticulum] + PPi [endoplasmic reticulum] | several | - | ACSL5 | -
HMR_2952No2: (No2) | 0.00023148 prot_O95573 [extracellular] + pmet_HMR_2952 [endoplasmic reticulum] → ATP [endoplasmic reticulum] + CoA [endoplasmic reticulum] + palmitolate [endoplasmic reticulum] | several | - | ACSL3 | -
HMR_2952No3: (No3) | 0.00023148 prot_P33121 [extracellular] + pmet_HMR_2952 [endoplasmic reticulum] → ATP [endoplasmic reticulum] + CoA [endoplasmic reticulum] + palmitolate [endoplasmic reticulum] | several | - | ACSL1 | -
HMR_2952No4: (No4) | 0.00023148 prot_Q9ULC5 [extracellular] + pmet_HMR_2952 [endoplasmic reticulum] → ATP [endoplasmic reticulum] + CoA [endoplasmic reticulum] + palmitolate [endoplasmic reticulum] | several | - | ACSL5 | -
arm_HMR_2954: (arm) | AMP + heptadecanoyl-CoA + PPi → pmet_HMR_2954 | endoplasmic reticulum | - | ACSL4 or ACSL3 or ACSL1 or ACSL5 | -
HMR_2954No1: (No1) | 0.00023148 prot_O60488 [extracellular] + pmet_HMR_2954 [endoplasmic reticulum] → ATP [endoplasmic reticulum] + CoA [endoplasmic reticulum] + margaric acid [endoplasmic reticulum] | several | - | ACSL4 | -
arm_HMR_2954_REV: (reversible) (arm) | ATP + CoA + margaric acid → pmet_HMR_2954_REV | endoplasmic reticulum | - | ACSL4 or ACSL3 or ACSL1 or ACSL5 | -
HMR_2954_REVNo1: (reversible) (No1) | 0.0095785 prot_O60488 [extracellular] + pmet_HMR_2954_REV [endoplasmic reticulum] → AMP [endoplasmic reticulum] + heptadecanoyl-CoA [endoplasmic reticulum] + PPi [endoplasmic reticulum] | several | - | ACSL4 | -
HMR_2954_REVNo2: (reversible) (No2) | 0.0095785 prot_O95573 [extracellular] + pmet_HMR_2954_REV [endoplasmic reticulum] → AMP [endoplasmic reticulum] + heptadecanoyl-CoA [endoplasmic reticulum] + PPi [endoplasmic reticulum] | several | - | ACSL3 | -
HMR_2954_REVNo3: (reversible) (No3) | 0.0095785 prot_P33121 [extracellular] + pmet_HMR_2954_REV [endoplasmic reticulum] → AMP [endoplasmic reticulum] + heptadecanoyl-CoA [endoplasmic reticulum] + PPi [endoplasmic reticulum] | several | - | ACSL1 | -
HMR_2954_REVNo4: (reversible) (No4) | 0.0095785 prot_Q9ULC5 [extracellular] + pmet_HMR_2954_REV [endoplasmic reticulum] → AMP [endoplasmic reticulum] + heptadecanoyl-CoA [endoplasmic reticulum] + PPi [endoplasmic reticulum] | several | - | ACSL5 | -
HMR_2954No2: (No2) | 0.00023148 prot_O95573 [extracellular] + pmet_HMR_2954 [endoplasmic reticulum] → ATP [endoplasmic reticulum] + CoA [endoplasmic reticulum] + margaric acid [endoplasmic reticulum] | several | - | ACSL3 | -
HMR_2954No3: (No3) | 0.00023148 prot_P33121 [extracellular] + pmet_HMR_2954 [endoplasmic reticulum] → ATP [endoplasmic reticulum] + CoA [endoplasmic reticulum] + margaric acid [endoplasmic reticulum] | several | - | ACSL1 | -
HMR_2954No4: (No4) | 0.00023148 prot_Q9ULC5 [extracellular] + pmet_HMR_2954 [endoplasmic reticulum] → ATP [endoplasmic reticulum] + CoA [endoplasmic reticulum] + margaric acid [endoplasmic reticulum] | several | - | ACSL5 | -
arm_HMR_2955: (arm) | (10Z)-heptadecenoic acid + ATP + CoA → pmet_HMR_2955 | endoplasmic reticulum | - | ACSL4 or ACSL3 or ACSL1 or ACSL5 | -
HMR_2955No1: (No1) | 0.0095785 prot_O60488 [extracellular] + pmet_HMR_2955 [endoplasmic reticulum] → (10Z)-heptadecenoyl-CoA [endoplasmic reticulum] + AMP [endoplasmic reticulum] + PPi [endoplasmic reticulum] | several | - | ACSL4 | -
arm_HMR_2955_REV: (reversible) (arm) | (10Z)-heptadecenoyl-CoA + AMP + PPi → pmet_HMR_2955_REV | endoplasmic reticulum | - | ACSL4 or ACSL3 or ACSL1 or ACSL5 | -
HMR_2955_REVNo1: (reversible) (No1) | 0.00023148 prot_O60488 [extracellular] + pmet_HMR_2955_REV [endoplasmic reticulum] → (10Z)-heptadecenoic acid [endoplasmic reticulum] + ATP [endoplasmic reticulum] + CoA [endoplasmic reticulum] | several | - | ACSL4 | -
HMR_2955_REVNo2: (reversible) (No2) | 0.00023148 prot_O95573 [extracellular] + pmet_HMR_2955_REV [endoplasmic reticulum] → (10Z)-heptadecenoic acid [endoplasmic reticulum] + ATP [endoplasmic reticulum] + CoA [endoplasmic reticulum] | several | - | ACSL3 | -
HMR_2955_REVNo3: (reversible) (No3) | 0.00023148 prot_P33121 [extracellular] + pmet_HMR_2955_REV [endoplasmic reticulum] → (10Z)-heptadecenoic acid [endoplasmic reticulum] + ATP [endoplasmic reticulum] + CoA [endoplasmic reticulum] | several | - | ACSL1 | -
HMR_2955_REVNo4: (reversible) (No4) | 0.00023148 prot_Q9ULC5 [extracellular] + pmet_HMR_2955_REV [endoplasmic reticulum] → (10Z)-heptadecenoic acid [endoplasmic reticulum] + ATP [endoplasmic reticulum] + CoA [endoplasmic reticulum] | several | - | ACSL5 | -
HMR_2955No2: (No2) | 0.0095785 prot_O95573 [extracellular] + pmet_HMR_2955 [endoplasmic reticulum] → (10Z)-heptadecenoyl-CoA [endoplasmic reticulum] + AMP [endoplasmic reticulum] + PPi [endoplasmic reticulum] | several | - | ACSL3 | -
HMR_2955No3: (No3) | 0.0095785 prot_P33121 [extracellular] + pmet_HMR_2955 [endoplasmic reticulum] → (10Z)-heptadecenoyl-CoA [endoplasmic reticulum] + AMP [endoplasmic reticulum] + PPi [endoplasmic reticulum] | several | - | ACSL1 | -
HMR_2955No4: (No4) | 0.0095785 prot_Q9ULC5 [extracellular] + pmet_HMR_2955 [endoplasmic reticulum] → (10Z)-heptadecenoyl-CoA [endoplasmic reticulum] + AMP [endoplasmic reticulum] + PPi [endoplasmic reticulum] | several | - | ACSL5 | -
arm_HMR_2956: (arm) | 9-heptadecenoyl-CoA + AMP + PPi → pmet_HMR_2956 | endoplasmic reticulum | - | ACSL4 or ACSL3 or ACSL1 or ACSL5 | -
HMR_2956No1: (No1) | 0.00023148 prot_O60488 [extracellular] + pmet_HMR_2956 [endoplasmic reticulum] → 9-heptadecylenic acid [endoplasmic reticulum] + ATP [endoplasmic reticulum] + CoA [endoplasmic reticulum] | several | - | ACSL4 | -
arm_HMR_2956_REV: (reversible) (arm) | 9-heptadecylenic acid + ATP + CoA → pmet_HMR_2956_REV | endoplasmic reticulum | - | ACSL4 or ACSL3 or ACSL1 or ACSL5 | -
HMR_2956_REVNo1: (reversible) (No1) | 0.0095785 prot_O60488 [extracellular] + pmet_HMR_2956_REV [endoplasmic reticulum] → 9-heptadecenoyl-CoA [endoplasmic reticulum] + AMP [endoplasmic reticulum] + PPi [endoplasmic reticulum] | several | - | ACSL4 | -
HMR_2956_REVNo2: (reversible) (No2) | 0.0095785 prot_O95573 [extracellular] + pmet_HMR_2956_REV [endoplasmic reticulum] → 9-heptadecenoyl-CoA [endoplasmic reticulum] + AMP [endoplasmic reticulum] + PPi [endoplasmic reticulum] | several | - | ACSL3 | -
HMR_2956_REVNo3: (reversible) (No3) | 0.0095785 prot_P33121 [extracellular] + pmet_HMR_2956_REV [endoplasmic reticulum] → 9-heptadecenoyl-CoA [endoplasmic reticulum] + AMP [endoplasmic reticulum] + PPi [endoplasmic reticulum] | several | - | ACSL1 | -
HMR_2956_REVNo4: (reversible) (No4) | 0.0095785 prot_Q9ULC5 [extracellular] + pmet_HMR_2956_REV [endoplasmic reticulum] → 9-heptadecenoyl-CoA [endoplasmic reticulum] + AMP [endoplasmic reticulum] + PPi [endoplasmic reticulum] | several | - | ACSL5 | -
HMR_2956No2: (No2) | 0.00023148 prot_O95573 [extracellular] + pmet_HMR_2956 [endoplasmic reticulum] → 9-heptadecylenic acid [endoplasmic reticulum] + ATP [endoplasmic reticulum] + CoA [endoplasmic reticulum] | several | - | ACSL3 | -
HMR_2956No3: (No3) | 0.00023148 prot_P33121 [extracellular] + pmet_HMR_2956 [endoplasmic reticulum] → 9-heptadecylenic acid [endoplasmic reticulum] + ATP [endoplasmic reticulum] + CoA [endoplasmic reticulum] | several | - | ACSL1 | -
HMR_2956No4: (No4) | 0.00023148 prot_Q9ULC5 [extracellular] + pmet_HMR_2956 [endoplasmic reticulum] → 9-heptadecylenic acid [endoplasmic reticulum] + ATP [endoplasmic reticulum] + CoA [endoplasmic reticulum] | several | - | ACSL5 | -
arm_HMR_2957: (arm) | AMP + PPi + stearoyl-CoA → pmet_HMR_2957 | endoplasmic reticulum | - | ACSL4 or ACOT2 or ACSL3 or ACSL1 or ACSL5 | -
HMR_2957No1: (No1) | 0.00023148 prot_O60488 [extracellular] + pmet_HMR_2957 [endoplasmic reticulum] → ATP [endoplasmic reticulum] + CoA [endoplasmic reticulum] + stearate [endoplasmic reticulum] | several | - | ACSL4 | -
arm_HMR_2957_REV: (reversible) (arm) | ATP + CoA + stearate → pmet_HMR_2957_REV | endoplasmic reticulum | - | ACSL4 or ACOT2 or ACSL3 or ACSL1 or ACSL5 | -
HMR_2957_REVNo1: (reversible) (No1) | 0.0095785 prot_O60488 [extracellular] + pmet_HMR_2957_REV [endoplasmic reticulum] → AMP [endoplasmic reticulum] + PPi [endoplasmic reticulum] + stearoyl-CoA [endoplasmic reticulum] | several | - | ACSL4 | -
HMR_2957_REVNo2: (reversible) (No2) | 8.4175e-07 prot_P49753 [extracellular] + pmet_HMR_2957_REV [endoplasmic reticulum] → AMP [endoplasmic reticulum] + PPi [endoplasmic reticulum] + stearoyl-CoA [endoplasmic reticulum] | several | - | ACOT2 | -